Selenocompound metabolism - Amycolatopsis sp. EV170708-02-1
KEGG pathway amye00450
Organism: Amycolatopsis sp. EV170708-02-1 (Prokaryotes > Bacteria > Actinomycetota > Amycolatopsis)
The steps and any description are KEGG's general ones. This genome's genes are matched to them by orthology.
Class: Metabolism > Metabolism of other amino acids

Reactions:
L-Selenocysteine => L-Alanine + Hydrogen selenide. L-Selenocysteine + Reduced acceptor <=> Hydrogen selenide + L-Alanine + Acceptor (R03599, EC 4.4.1.16). Catalysed by cysteine desulfurase / selenocysteine lyase: MJQ72_02660, MJQ72_28225.
Selenate => Adenylyl selenate. ATP + Selenate <=> Diphosphate + Adenylyl selenate (R04929, EC 2.7.7.4). Catalysed by bifunctional enzyme CysN/CysC: cysC (MJQ72_02605); sulfate adenylyltransferase subunit 1: MJQ72_30875; sulfate adenylyltransferase subunit 2: cysD (MJQ72_02600), MJQ72_30870.
L-Selenocysteine => L-Selenocystathionine. O-Phosphorylhomoserine + L-Selenocysteine <=> L-Selenocystathionine + Orthophosphate (R04944, EC 2.5.1.48). Catalysed by cystathionine gamma-synthase: MJQ72_15000.
Selenohomocysteine => L-Selenomethionine. Selenohomocysteine + 5-Methyltetrahydropteroyltri-L-glutamate <=> L-Selenomethionine + Tetrahydropteroyltri-L-glutamate (R09365, EC 2.1.1.13, 2.1.1.14). Catalysed by 5-methyltetrahydrofolate--homocysteine methyltransferase: metH (MJQ72_28655); 5-methyltetrahydropteroyltriglutamate--homocysteine methyltransferase: metE (MJQ72_02475).
L-Selenomethionine => Methaneselenol. L-Selenomethionine + H2O <=> Methaneselenol + Ammonia + 2-Oxobutanoate (R04770, EC 4.4.1.11). Catalysed by methionine-gamma-lyase: MJQ72_17030.
L-Selenomethionine => Selenomethionyl-tRNA(Met). ATP + L-Selenomethionine + tRNA(Met) <=> AMP + Diphosphate + Selenomethionyl-tRNA(Met) (R04773, EC 6.1.1.10). Catalysed by methionyl-tRNA synthetase: MJQ72_01515, metG (MJQ72_14485).
L-Selenocysteine => L-Selenocystathionine. O-Succinyl-L-homoserine + L-Selenocysteine <=> L-Selenocystathionine + Succinate (R04946, EC 2.5.1.48). Catalysed by cystathionine gamma-synthase: MJQ72_15000.
Selenite => Hydrogen selenide. Hydrogen selenide + 3 NADP+ + 3 H2O <=> Selenite + 3 NADPH + 5 H+ (R03596, EC 1.8.1.9). Catalysed by thioredoxin reductase (NADPH): MJQ72_33190, trxB (MJQ72_41935).
Methylselenic acid => Methaneselenol. 2 NADPH + 2 H+ + Methylselenic acid <=> 2 NADP+ + 2 H2O + Methaneselenol (R09372, EC 1.8.1.9). Catalysed by thioredoxin reductase (NADPH): MJQ72_33190, trxB.
